One subsystem of 1386968.3 (emmamglass/PATHGENN), a genome-scale metabolic model of Francisella tularensis subsp. novicida PA10-7858: 6 reactions and 9 genes.
The model file names no subsystems; reactions are grouped by the subsystem or pathway that their identifiers have in BiGG, VMH, KEGG or MetaCyc, so a group may be only a fragment of its pathway.
Gene identifiers with a prefix, such as net:Neut_0908, appear to be sequence matches in KEGG and can belong to other species.

reaction | equation | compartment | EC | gene rule | PMID
Udp-N-Acetylmuramoyl-L-Alanyl-D-Glutamyl-L-Lysine:Alanyl-D-Alanine Ligase (Adp-Forming) | UDP-N-acetylmuramoyl-L-alanyl-D-glutamyl-L-lysine + ATP + Ala-Ala <-> UDP-N-acetylmuramoyl-L-alanyl-D-glutamyl-L-lysyl-D-alanyl-D-alanine + ADP + Phosphate + H+ | cytosol | 6.3.2.10 | net:Neut_0908 or fcf:FNFX1_0510 or halk:CUU95_12670 | -
Undecaprenyl-diphosphate phosphohydrolase | Bactoprenyl diphosphate + H2O -> Undecaprenylphosphate + Phosphate + 2 H+ | cytosol | 3.6.1.27 | aii:E4K63_01365 or psed:DM292_00360 or lyz:DCE79_17135 | -
Udpmurac(Oyl-L-Ala-D-Gamma-Glu-L-Lys-D-Ala-D-Ala):Undecaprenyl-Phosphate Phospho-N-Acetylmuramoyl-Pentapeptide-Transferase | UDPMurAc(oyl-L-Ala-D-gamma-Glu-L-Lys-D-Ala-D-Ala) + Undecaprenylphosphate <-> MurAc(oyl-L-Ala-D-gamma-Glu-L-Lys-D-Ala-D-Ala)-diphospho- undecaprenol + UMP | cytosol | 2.7.8.13 | ftm:FTM_1453 | -
Udp-N-Acetylmuramoyl-L-Alanyl-Gamma-D-Glutamyl-Meso-2,6-Diaminopimeloyl-D-Alanyl-D-Alanine:Undecaprenyl-Phosphate Phospho-N-Acetylmuramoyl-Pentapeptide-Transferase | Undecaprenylphosphate + UDP-N-acetylmuramoyl-L-alanyl-D-glutamyl-6-carboxy-L-lysyl-D-alanyl- D-alanine <-> Undecaprenyl-diphospho-N-acetylmuramoyl-L-alanyl-D-glutamyl-meso-2-6-diaminopimeloyl-D-alanyl-D-alanine + UMP | cytosol | 2.7.8.13 | ftm:FTM_1453 | -
Udp-N-Acetyl-D-Glucosamine:Undecaprenyl-Diphospho-N-Acetylmuramoyl-L-Alanyl-Gamma-D-Glutamyl-Meso-2,6-Diaminopimeloyl-D-Alanyl-D-Alanine 4-Beta-N-Acetylglucosaminlytransferase | Undecaprenyl-diphospho-N-acetylmuramoyl-L-alanyl-D-glutamyl-meso-2-6-diaminopimeloyl-D-alanyl-D-alanine + UDP-N-acetylglucosamine <-> Undecaprenyl-diphospho-N-acetylmuramoyl--N-acetylglucosamine-L-ala-D-glu-meso-2-6-diaminopimeloyl-D-ala-D-ala + UDP | cytosol | 2.4.1.227 | lxy:O159_16300 or ftn:FTN_1195 | -
Udp-N-Acetyl-D-Glucosamine:N-Acetyl-Alpha-D-Muramyl(Oyl-L-Ala-Gamma-D-Glu-L-Lys-D-Ala-D-Ala)-Diphosphoundecaprenol 4-Beta-N-Acetylglucosaminlytransferase | UDP-N-acetylglucosamine + MurAc(oyl-L-Ala-D-gamma-Glu-L-Lys-D-Ala-D-Ala)-diphospho- undecaprenol <-> Undecaprenyl-diphospho-N-acetylmuramoyl-(N-acetylglucosamine)-L-alanyl-gamma-D-glutamyl-L-lysyl-D-alanyl-D-alanine + UDP | cytosol | 2.4.1.227 | lxy:O159_16300 or ftn:FTN_1195 | -

Genes: net:Neut_0908, fcf:FNFX1_0510, halk:CUU95_12670, aii:E4K63_01365, psed:DM292_00360, lyz:DCE79_17135, ftm:FTM_1453, lxy:O159_16300, ftn:FTN_1195

Subsystem: Peptidoglycan biosynthesis